One subsystem of AGORA2 Mycobacterium abscessus M24, a genome-scale metabolic model of Mycobacterium abscessus M24, version 2.01: 3 reactions and 2 genes.
Reactions are grouped by the subsystem they have in other AGORA2 strains.

reaction | equation | compartment | EC | gene rule | PMID
salicylate,NADH:oxygen oxidoreductase | 4-Hydroxymethylsalicylate + 2 H+ + NADH + O2 → 4-Hydroxymethylcatechol + CO2 + H2O + NAD+ | cytoplasm | 1.14.13.1 | UUG_RS12680 or UUG_RS20775 | -
salicylate,NADH:oxygen oxidoreductase | 2 H+ + m-Cresotic acid + NADH + O2 → 4-Methylcatechol + CO2 + H2O + NAD+ | cytoplasm | 1.14.13.1 | UUG_RS20775 or UUG_RS12680 | -
salicylate,NADH:oxygen oxidoreductase | 3-Methylsalicylate + 2 H+ + NADH + O2 → 3-Methylcatechol + CO2 + H2O + NAD+ | cytoplasm | 1.14.13.1 | UUG_RS12680 or UUG_RS20775 | -

Genes: UUG_RS12680, UUG_RS20775

Subsystem: Naphthalene degradation